Starch and sucrose metabolism in Staphylococcus aureus A9765
Subsystem of AGORA2 Staphylococcus aureus A9765, a genome-scale metabolic model of Staphylococcus aureus A9765, version 2.01. It holds 5 reactions and 3 genes.

- H2O + Sucrose 6-phosphate -> D-Fructose + D-Glucose 6-phosphate in the cytosol. beta-fructofuranosidase (EC 3.2.1.26), no gene assigned.
- H2O + Maltose -> 2 D-glucose in the cytosol. Alpha-Glucosidase (EC 3.2.1.20), encoded by SAPG_RS14880.
- H2O + Maltose 6-phosphate -> D-Glucose 6-phosphate + D-glucose in the cytosol. maltose-6-phosphate hydrolase (EC 3.2.1.122), no gene assigned.
- Acetyl-CoA + Maltose <-> Acetyl-maltose + CoA in the cytosol. maltose O-acetyltransferase (EC 2.3.1.79), encoded by SAPG_RS12920.
- H2O + alpha,alpha-Trehalose 6-phosphate -> D-Glucose 6-phosphate + D-glucose in the cytosol. trehalose-6-phosphate hydrolase (EC 3.2.1.93), encoded by SAPG_RS14755.

Genes: SAPG_RS14880, SAPG_RS12920, SAPG_RS14755